Reactions with no subsystem in Akkermansia muciniphila (strain ATCC BAA-835) (part 4 of 4)
Subsystem of Path2Models BMID000000140891, a genome-scale metabolic model of Akkermansia muciniphila (strain ATCC BAA-835). It holds 531 reactions and 343 genes.

reaction | equation | compartment | EC | gene rule | PMID
MNXR22265_i | AMP + an L-cysteine desulfurase + a thiocarboxy-adenylated-[ThiS-Protein] <-> an [L-cysteine desulfurase]-S-sulfanyl-L-cysteine + a carboxy-adenylated-[ThiS sulfur-carrier protein] | intracellular | - | - | -
MNXR24016_i | a ThiI sulfur-carrier protein + AMP + a thiocarboxy-adenylated-[ThiS-Protein] <-> a [ThiI sulfur-carrier protein]-S-sulfanylcysteine + a carboxy-adenylated-[ThiS sulfur-carrier protein] | intracellular | - | - | -
MNXR49832_i | L-cysteine zwitterion + a [ThiI sulfur-carrier protein]-L-cysteine <-> a [ThiI sulfur-carrier protein]-S-sulfanylcysteine + L-alanine zwitterion | intracellular | 2.8.1.7 | MetaCyc_GHZ7_490_MONOMER | -
MNXR23192_i | H(+) + HSO(3)(-) <-> HSO(3)(-) | intracellular | - | - | -
MNXR57496_i | H(+) + ascorbate + L-dehydroascorbate <-> 2 Ascorbate radical | intracellular | 1.11.1.11 | - | -
MNXR56782_i | 2 H2O + 2 Ascorbate radical <-> 2 H(+) + 2 ascorbate + hydrogen peroxide | intracellular | 1.11.1.11 | - | -
MNXR22154_i | H(+) + 2 ascorbate + hydrogen peroxide <-> ascorbate + 2 H2O + L-dehydroascorbate | intracellular | 1.11.1.11 | - | -
MNXR22392_i | H(+) + H2O + L-dehydroascorbate <-> dehydroascorbate (bicyclic form) | intracellular | - | - | -
MNXR22397_i | 3 H(+) + cyclic-2,3-O-oxalyl-L-threonate <-> dehydroascorbate (bicyclic form) | intracellular | - | - | -
MNXR22391_i | H(+) + 2,3-diketogulonate <-> dehydroascorbate (bicyclic form) | intracellular | - | - | -
MNXR22393_i | 3 H(+) + L-threonate + oxalate(2-) <-> hydrogen peroxide + dehydroascorbate (bicyclic form) | intracellular | - | - | -
MNXR62674_i | 3 H(+) + selenous acid + AMP + glutathione disulfide(2-) <-> 2 H(+) + adenosine 5'-phosphoselenate + 2 glutathione | intracellular | 1.8.4.9 | - | -
glycinamide ribonucleotide transformylase | H(+) + N(2)-formyl-N(1)-(5-phospho-D-ribosyl)glycinamide(2-) + ADP + phosphate <-> ATP + formate + N(1)-(5-phospho-D-ribosyl)glycinamide(1-) | intracellular | 2.1.2.- | MetaCyc_GHZ7_1322_MONOMER | -
Formyl-L-methionyl peptide amidohydrolase | H2O + formyl-L-methionyl peptide <-> H(+) + formate + methionyl peptide | intracellular | 3.5.1.88 | MetaCyc_GHZ7_245_MONOMER or MetaCyc_GHZ7_1922_MONOMER | -
MNXR49244_i | pyruvate + an electron-transfer-related quinol <-> an electron-transfer-related quinone + (R)-lactate | intracellular | 1.1.5.- | - | -
citrate hydroxymutase | isocitrate(3-) <-> citrate | intracellular | 4.2.1.3 | Amuc_0904 | -
3-isopropylmalate dehydratase | (2S)-2-isopropylmalate(2-) <-> (2R,3S)-3-isopropylmalate(2-) | intracellular | 4.2.1.33 | Amuc_0666 or Amuc_0667 or MetaCyc_GHZ7_690_MONOMER or MetaCyc_GHZ7_689_MONOMER | -
MNXR22116_i | H2O + XXLG xyloglucan oligosaccharide <-> beta-D-galactose + XXXG xyloglucan oligosaccharide | intracellular | 3.2.1.23 | MetaCyc_GHZ7_795_MONOMER or MetaCyc_GHZ7_1736_MONOMER | -
MNXR61701_i | H2O + a beta-D-galactoside <-> beta-D-galactose + a non galactosylated galactose acceptor | intracellular | 3.2.1.23 | MetaCyc_GHZ7_795_MONOMER or MetaCyc_GHZ7_1736_MONOMER | -
MNXR61892_i | H2O + alpha-lactose <-> beta-D-glucose + beta-D-galactose | intracellular | 3.2.1.108, 3.2.1.23 | MetaCyc_GHZ7_795_MONOMER or MetaCyc_GHZ7_1736_MONOMER | -
3-Ketolactose galactohydrolase | H2O + 3'-ketolactose <-> beta-D-glucose + 3-keto-beta-D-galactose | intracellular | 3.2.1.23 | MetaCyc_GHZ7_795_MONOMER or MetaCyc_GHZ7_1736_MONOMER | -
MNXR20123_i | H2O + beta-melibiose <-> beta-D-glucose + alpha-D-galactose | intracellular | 3.2.1.22 | MetaCyc_GHZ7_1222_MONOMER | -
MNXR19767_i | H2O + a 1,3-β-D-glucan <-> beta-D-glucose + a 1,3-β-D-glucan | intracellular | 3.2.1.39 | MetaCyc_GHZ7_747_MONOMER | -
MNXR21524_i | stachyose + H2O <-> alpha-D-galactose + raffinose | intracellular | 3.2.1.22 | MetaCyc_GHZ7_1222_MONOMER | -
MNXR62547_i | A + alpha-D-galactose <-> H2O + alpha-D-galactoside | intracellular | 3.2.1.22 | MetaCyc_GHZ7_1222_MONOMER | -
MNXR20373_i | H(+) + alpha-D-galactose 1-phosphate(2-) + ADP <-> ATP + alpha-D-galactose | intracellular | 2.7.1.6 | MetaCyc_GHZ7_1000_MONOMER | -
MNXR8754_i | beta-D-galactose <-> alpha-D-galactose | intracellular | 5.1.3.3, 5.1.3.- | MetaCyc_GHZ7_1302_MONOMER or MetaCyc_GHZ7_1350_MONOMER | -
MNXR61590_i | myo-inositol + raffinose <-> sucrose + galactinol | intracellular | 2.4.1.82 | MetaCyc_GHZ7_537_MONOMER | -
MNXR22118_i | 2 H2O + XLLG xyloglucan oligosaccharide <-> 2 beta-D-galactose + XXXG xyloglucan oligosaccharide | intracellular | 3.2.1.23 | MetaCyc_GHZ7_795_MONOMER or MetaCyc_GHZ7_1736_MONOMER | -
MNXR22117_i | H2O + XLXG xyloglucan oligosaccharide <-> beta-D-galactose + XXXG xyloglucan oligosaccharide | intracellular | 3.2.1.23 | MetaCyc_GHZ7_795_MONOMER or MetaCyc_GHZ7_1736_MONOMER | -
MNXR24228_i | GlcNAc-1,6-anhMurNAc-L-Ala-γ-D-Glu-DAP-D-Ala + H2O <-> N-acetyl-β-D-glucosamine(anhydrous)-N-acetylmuramate + L-alanyl-gamma-D-glutamyl-meso-diaminopimelate-D-alanine | intracellular | 3.5.1.28 | MetaCyc_GHZ7_933_MONOMER or MetaCyc_GHZ7_1246_MONOMER or MetaCyc_GHZ7_1285_MONOMER | -
MNXR63890_i | N-acetyl-beta-D-glucosamine + 1,6-anhydro-N-acetyl-beta-muramate <-> N-acetyl-β-D-glucosamine(anhydrous)-N-acetylmuramate + H2O | intracellular | 3.2.1.52 | MetaCyc_GHZ7_389_MONOMER or MetaCyc_GHZ7_417_MONOMER or MetaCyc_GHZ7_898_MONOMER or MetaCyc_GHZ7_1064_MONOMER or MetaCyc_GHZ7_1718_MONOMER or MetaCyc_GHZ7_1870_MONOMER or MetaCyc_GHZ7_1979_MONOMER or MetaCyc_GHZ7_2076_MONOMER or MetaCyc_GHZ7_2077_MONOMER or MetaCyc_GHZ7_2170_MONOMER or MetaCyc_GHZ7_2209_MONOMER | -
MNXR49336_i | peptidylproline (ω = 180) <-> peptidylproline (ω = 0) | intracellular | 5.2.1.8 | MetaCyc_GHZ7_176_MONOMER or MetaCyc_GHZ7_309_MONOMER or MetaCyc_GHZ7_1323_MONOMER or MetaCyc_GHZ7_980_MONOMER or MetaCyc_GHZ7_1058_MONOMER | -
MNXR61838_i | ATP + double-stranded DNA <-> a negatively supercoiled DNA + ADP + phosphate | intracellular | 5.99.1.3 | MetaCyc_GHZ7_136_MONOMER or MetaCyc_GHZ7_1326_MONOMER or MetaCyc_GHZ7_1327_MONOMER | -
MNXR20040_i | a negatively supercoiled DNA <-> a relaxed DNA | intracellular | 5.99.1.2 | MetaCyc_GHZ7_1229_MONOMER or MetaCyc_GHZ7_928_MONOMER | -
D-arabinose-5-phosphate aldose-ketose-isomerase | D-arabinose 5-phosphate <-> D-ribulose 5-phosphate(2-) | intracellular | 5.3.1.13 | MetaCyc_GHZ7_543_MONOMER | -
MNXR22398_i | 2,3-diketogulonate <-> 2-carboxy-L-xylonolactone | intracellular | - | - | -
MNXR22399_i | H2O + 2-carboxy-L-xylonolactone <-> H(+) + 2-carboxy-L-threo-pentonate | intracellular | - | - | -
MNXR63326_i | H2O + 1D-myo-inositol (2) monophosphate <-> myo-inositol + phosphate | intracellular | - | - | -
MNXR37344_i | H2O + myo-inositol monophosphate <-> myo-inositol + phosphate | intracellular | 3.1.3.25 | MetaCyc_GHZ7_1283_MONOMER | -
MNXR58022_i | H2O + 1D-myo-inositol 6-phosphate(2-) <-> myo-inositol + phosphate | intracellular | 3.1.3.25 | - | -
MNXR62244_i | myo-inositol + phosphate <-> 1D-myo-inositol (5)-monophosphate + H2O | intracellular | 3.1.3.25 | - | -
MNXR36894_i | H2O + hyaluronate <-> hyaluronate | intracellular | 3.2.1.35 | MetaCyc_GHZ7_57_MONOMER | -
MNXR20475_i | H(+) + a kanamycin-3-phosphate + ADP <-> kanamycins + ATP | intracellular | 2.7.1.95 | MetaCyc_GHZ7_752_MONOMER or MetaCyc_GHZ7_1749_MONOMER or MetaCyc_GHZ7_2161_MONOMER | -
MNXR22400_i | cyclic- 3,4-O-oxalyl-L-threonate <-> cyclic-2,3-O-oxalyl-L-threonate | intracellular | - | - | -
MNXR48354_i | a tRNA pseudouridine38-40 <-> a tRNA uridine38-40 | intracellular | 5.4.99.12 | MetaCyc_GHZ7_772_MONOMER or MetaCyc_GHZ7_409_MONOMER | -
MNXR63856_i | sn-glycerol 1-phosphate(2-) + a diacylglycerol prolipoprotein <-> a prolipoprotein + sn-glycerol 3-phosphate(2-) | intracellular | - | MetaCyc_GHZ7_1138_MONOMER | -
MNXR61700_i | H2O + a sialyloligosaccharide <-> an oligosaccharide + N-acetylneuraminate | intracellular | 3.2.1.18 | MetaCyc_GHZ7_647_MONOMER or MetaCyc_GHZ7_1890_MONOMER | -
MNXR11325_i | H(+) + GMP(3-) + adenosylcobalamin 5'-phosphate <-> adenosylcobinamide-GDP + alpha-ribazole 5'-phosphate(2-) | intracellular | 2.7.8.26 | MetaCyc_GHZ7_1730_MONOMER | -
MNXR37433_i | H2O + dermatan sulfate <-> dermatan sulfate disaccharide | intracellular | 3.2.1.35 | MetaCyc_GHZ7_57_MONOMER | -
L-Leucyl-tRNA:protein leucyltransferase | Leu-tRNA(Leu) + protein polypeptide chain <-> L-leucyl-protein + polynucleotide | intracellular | 2.3.2.6 | MetaCyc_GHZ7_2030_MONOMER | -
MNXR61873_i | H2O + N-substituted aminoacyl-tRNA <-> an N-substituted amino acid + polynucleotide | intracellular | 3.1.1.29 | MetaCyc_GHZ7_2182_MONOMER | -
MNXR24138_i | a DNA containing a apyrimidinic site <-> a damaged DNA pyrimidine | intracellular | 4.2.99.18 | MetaCyc_GHZ7_569_MONOMER or MetaCyc_GHZ7_989_MONOMER | -
MNXR37434_i | H2O + chondroitin sulfate <-> chondroitin sulfate disaccharide | intracellular | 3.2.1.35 | MetaCyc_GHZ7_57_MONOMER | -
MNXR20028_i | a 3'-terminal unsaturated sugar + a 5'-phosphopolynucleotide <-> a DNA containing abasic site | intracellular | 4.2.99.18 | MetaCyc_GHZ7_569_MONOMER or MetaCyc_GHZ7_989_MONOMER | -
MNXR61487_i | a DNA containing 6-O-methylguanine + peptidyl-cysteine <-> DNA (without 6-O-methylguanine) + a protein-S-methyl-L-cysteine | intracellular | 2.1.1.63 | MetaCyc_GHZ7_748_MONOMER or MetaCyc_GHZ7_2211_MONOMER | -
MNXR5507_i | H2O + cytidine <-> aldehydo-D-ribose + cytosine | intracellular | 3.2.2.- | - | -
MNXR6175_i | H2O + uridine <-> uracil + aldehydo-D-ribose | intracellular | 3.2.2.3 | - | -
MNXR24255_i | beta-D-ribose <-> aldehydo-D-ribose | intracellular | - | - | -
MNXR24137_i | uracil + an AP(apurinic or apyrimidinic) site created by glycosylic bond cleavage <-> a DNA with uracil | intracellular | 3.2.2.27 | MetaCyc_GHZ7_221_MONOMER or MetaCyc_GHZ7_635_MONOMER | -
ATP:protein phosphotransferase | ATP + protein polypeptide chain <-> a phosphoprotein + ADP | intracellular | 2.7.1.13, 2.7.11.1, 2.7.11.10, 2.7.11.11, 2.7.11.12, 2.7.11.13, 2.7.11.17, 2.7.11.21, 2.7.11.22, 2.7.11.24, 2.7.11.25, 2.7.11.30, 2.7.11.8, 2.7.11.9, 2.7.12.1, 2.7.12.2 | MetaCyc_GHZ7_84_MONOMER or MetaCyc_GHZ7_86_MONOMER or MetaCyc_GHZ7_206_MONOMER or MetaCyc_GHZ7_611_MONOMER or MetaCyc_GHZ7_1194_MONOMER or MetaCyc_GHZ7_1465_MONOMER or MetaCyc_GHZ7_1812_MONOMER or MetaCyc_GHZ7_2051_MONOMER or MetaCyc_GHZ7_952_MONOMER or MetaCyc_GHZ7_1823_MONOMER | -
MNXR62354_i | H(+) + N-acetylmuramoyl-L-alanyl-D-glutamyl-L-lysyl-D-alanine-diphosphoundecaprenyl-N-acetylglucosamine + UDP <-> N-acetylmuramoyl-L-alanyl-γ-D-glutamyl-L-lysyl- D-alanyl-diphosphoundecaprenol + UDP-N-acetyl-alpha-D-glucosamine(2-) | intracellular | 2.4.1.227 | MetaCyc_GHZ7_682_MONOMER | -
MNXR37391_i | ditrans,octacis-undecaprenyl phosphate + UDP-N-acetylmuramoyl-L-alanyl-γ-D-glutamyl-L-lysyl-D-alanine <-> N-acetylmuramoyl-L-alanyl-γ-D-glutamyl-L-lysyl- D-alanyl-diphosphoundecaprenol + UMP(2-) | intracellular | 2.7.8.13 | MetaCyc_GHZ7_678_MONOMER | -
MNXR36198_i | UDP-N-acetylmuramoyl-L-alanyl-gamma-D-glutamyl-L-lysyl-D-alanyl-D-alanine(3-) + ditrans,octacis-undecaprenyl phosphate <-> undecaprenyldiphosphonato-N-acetylmuramoyl-L-alanyl-D-gamma-glutamyl-L-lysyl-D-alanyl-D-alanine + UMP(2-) | intracellular | 2.7.8.13 | MetaCyc_GHZ7_678_MONOMER | -
MNXR61617_i | UMP(2-) + α-D-galactosyl-diphosphoundecaprenol <-> ditrans,octacis-undecaprenyl phosphate + UDP-alpha-D-galactose | intracellular | 2.7.8.6 | MetaCyc_GHZ7_999_MONOMER | -
MNXR62269_i | UDP-N-acetylmuramoyl-L-alanyl-D-glutamyl-6-carboxy-L-lysyl-D-alanyl-D-alanine + trans,octacis-decaprenyl phosphate <-> N-acetylmuramoyl-pentapeptide-diphospho-decaprenol + UMP(2-) | intracellular | 2.7.8.- | MetaCyc_GHZ7_678_MONOMER | -
MNXR62270_i | H(+) + N-acetylglucosamine--N-acetylmuramyl-(pentapeptide) pyrophosphoryl-decaprenol + UDP <-> N-acetylmuramoyl-pentapeptide-diphospho-decaprenol + UDP-N-acetyl-alpha-D-glucosamine(2-) | intracellular | 2.4.1.227 | MetaCyc_GHZ7_682_MONOMER | -
MNXR19561_i | H(+) + ADP + a protein-L-tyrosine phosphate <-> ATP + a [protein]-L-tyrosine | intracellular | 2.7.10.1, 2.7.10.2 | MetaCyc_GHZ7_1457_MONOMER or MetaCyc_GHZ7_2139_MONOMER | -
MNXR20666_i | H2O + a protein-L-tyrosine phosphate <-> a [protein]-L-tyrosine + phosphate | intracellular | 3.1.3.48 | MetaCyc_GHZ7_759_MONOMER or MetaCyc_GHZ7_1747_MONOMER | -
MNXR62415_i | H2O + an N-acetyl-D-galactosalaminyl-[glycoprotein] <-> Polysaccharide + N-acetyl-beta-D-galactosamine | intracellular | 3.2.1.52 | MetaCyc_GHZ7_389_MONOMER or MetaCyc_GHZ7_417_MONOMER or MetaCyc_GHZ7_898_MONOMER or MetaCyc_GHZ7_1064_MONOMER or MetaCyc_GHZ7_1718_MONOMER or MetaCyc_GHZ7_1870_MONOMER or MetaCyc_GHZ7_1979_MONOMER or MetaCyc_GHZ7_2076_MONOMER or MetaCyc_GHZ7_2077_MONOMER or MetaCyc_GHZ7_2170_MONOMER or MetaCyc_GHZ7_2209_MONOMER | -
MNXR56026_i | H(+) + UDP-N-acetylmuramoyl-L-alanyl-D-gamma-glutamyl-meso-2,6-diaminoheptanedioate(4-) + ADP + phosphate <-> ATP + UDP-N-acetyl-alpha-D-muramate + L-Ala-D-Glu-meso-A2pm | intracellular | 6.3.2.- | MetaCyc_GHZ7_704_MONOMER | -
MNXR20037_i | a cis-Δ3-decenoyl-[acp] <-> a trans-Δ2-decenoyl-[acp] | intracellular | 5.3.3.14 | - | -
beta-Lactamhydrolase | beta-lactam + H2O <-> a substituted β-amino acid | intracellular | 3.5.2.6 | MetaCyc_GHZ7_114_MONOMER or MetaCyc_GHZ7_251_MONOMER or MetaCyc_GHZ7_671_MONOMER or MetaCyc_GHZ7_908_MONOMER or MetaCyc_GHZ7_1192_MONOMER or MetaCyc_GHZ7_1938_MONOMER or MetaCyc_GHZ7_2084_MONOMER or MetaCyc_GHZ7_193_MONOMER | -
MNXR62645_i | H2O + beta-D-GlcpNAc-(1->4)-beta-D-GlcpNAc-(1->4)-beta-D-GlcpNAc <-> N-acetyl-D-glucosamine + N,N'-diacetylchitobiose | intracellular | 3.2.1.52 | MetaCyc_GHZ7_389_MONOMER or MetaCyc_GHZ7_417_MONOMER or MetaCyc_GHZ7_898_MONOMER or MetaCyc_GHZ7_1064_MONOMER or MetaCyc_GHZ7_1718_MONOMER or MetaCyc_GHZ7_1870_MONOMER or MetaCyc_GHZ7_1979_MONOMER or MetaCyc_GHZ7_2076_MONOMER or MetaCyc_GHZ7_2077_MONOMER or MetaCyc_GHZ7_2170_MONOMER or MetaCyc_GHZ7_2209_MONOMER | -
MNXR61699_i | H2O + peptidoglycan <-> N-acetyl-D-glucosamine + a peptidoglycan with cleaved N-acetyl-glucosamine | intracellular | 3.2.1.17 | MetaCyc_GHZ7_9_MONOMER | -
MNXR24324_i | AMP + RNase II substrate with no poly-A tail <-> RNase II poly-A substrate mRNA | intracellular | 3.1.13.1 | MetaCyc_GHZ7_945_MONOMER | -
MNXR24216_i | 3-methyladenine + a DNA containing a purinic site <-> a DNA with alkylated adenine + H2O | intracellular | 3.2.2.20 | MetaCyc_GHZ7_2048_MONOMER | -
MNXR21182_i | 4 H2O + 2 a peptidoglycan dimer (mycobacteria) <-> H(+) + a peptidoglycan with D,D cross-links (mycobacteria) + 4 D-alanine zwitterion + ω, mono-trans,octa-cis-decaprenyl diphosphate | intracellular | - | MetaCyc_GHZ7_187_MONOMER | -
MNXR21372_i | H(+) + ω, mono-trans,octa-cis-decaprenyl diphosphate + a peptidoglycan dimer (mycobacteria) <-> 2 N-acetylglucosamine--N-acetylmuramyl-(pentapeptide) pyrophosphoryl-decaprenol | intracellular | 2.4.1.- | MetaCyc_GHZ7_187_MONOMER | -
MNXR21181_i | 4 H2O + 2 a peptidoglycan dimer (mycobacteria) <-> H(+) + a peptidoglycan with L,D cross-links (mycobacteria) + 4 D-alanine zwitterion + ω, mono-trans,octa-cis-decaprenyl diphosphate | intracellular | - | - | -
MNXR62278_i | H(+) + a peptidoglycan with D,D cross-link (S. aureus) + 4 D-alanine zwitterion + Undecaprenyl diphosphate <-> 2 a peptidoglycan dimer (S. aureus) + 3 H2O | intracellular | 3.4.16.4 | MetaCyc_GHZ7_464_MONOMER | -
MNXR62347_i | H(+) + a peptidoglycan dimer (S. aureus) + Undecaprenyl diphosphate <-> 2 undecaprenyldiphospho-N-acetyl-(N-acetylglucosaminyl)muramoyl-L-alanyl-D-isoglutaminyl-(glycyl)5-L-lysyl-D-alanyl-D-alanine | intracellular | 2.4.1.129 | MetaCyc_GHZ7_187_MONOMER or MetaCyc_GHZ7_534_MONOMER or MetaCyc_GHZ7_675_MONOMER | -
MNXR19851_i | D-alanine zwitterion + a N-acetylglucosamine--N-acetylmuramyl-(tetrapeptide) pyrophosphoryl-undecaprenol <-> a lipid II + H2O | intracellular | 3.4.16.4 | MetaCyc_GHZ7_464_MONOMER | -
MNXR62358_i | H(+) + a peptidoglycan with D,D cross-link (E. faecium) + 4 D-alanine zwitterion + Undecaprenyl diphosphate <-> 2 a peptidoglycan dimer (E. faeciums) + 3 H2O | intracellular | 3.4.16.4 | MetaCyc_GHZ7_464_MONOMER | -
MNXR62357_i | H(+) + a peptidoglycan dimer (E. faeciums) + Undecaprenyl diphosphate <-> 2 N-acetylmuramoyl-L-alanyl-D-isoglutaminyl-N-(β-D-asparaginyl)-L-lysyl-D-alanyl-D-alanine-diphosphoundecaprenyl-N-acetylglucosamine | intracellular | 2.4.1.129 | MetaCyc_GHZ7_187_MONOMER or MetaCyc_GHZ7_534_MONOMER or MetaCyc_GHZ7_675_MONOMER | -
MNXR62348_i | a peptidoglycan dimer (meso-diaminopimelate containing) + 2 H2O <-> a peptidoglycan with D,D cross-links (meso-diaminopimelate containing) + 2 D-alanine zwitterion + Undecaprenyl diphosphate | intracellular | 3.4.16.4 | MetaCyc_GHZ7_464_MONOMER | -
MNXR61525_i | undecaprenyldiphosphonato-N-acetyl-(N-acetylglucosaminyl)muramoyl-L-alanyl-gamma-D-glutamyl-L-lysyl-D-alanyl-D-alanine + peptidoglycan <-> peptidoglycan + Undecaprenyl diphosphate | intracellular | 2.4.1.129 | MetaCyc_GHZ7_187_MONOMER or MetaCyc_GHZ7_534_MONOMER or MetaCyc_GHZ7_675_MONOMER | -
MNXR62355_i | H(+) + a peptidoglycan dimer (tetrapeptide) + Undecaprenyl diphosphate <-> 2 N-acetylmuramoyl-L-alanyl-D-isoglutaminyl-N-(β-D-asparaginyl)-L-lysyl-D-alanine-diphosphoundecaprenyl-N-acetylglucosamine | intracellular | 2.4.1.129 | MetaCyc_GHZ7_187_MONOMER or MetaCyc_GHZ7_534_MONOMER or MetaCyc_GHZ7_675_MONOMER | -
MNXR63920_i | H(+) + a peptidoglycan dimer (meso-diaminopimelate containing) + Undecaprenyl diphosphate <-> 2 N-acetylmuramoyl-L-alanyl-D-glutamyl-meso-2,6-diaminopimelyl-D-alanyl-D-alanine-diphosphoundecaprenyl-N-acetylglucosamine | intracellular | 2.4.1.129 | MetaCyc_GHZ7_187_MONOMER or MetaCyc_GHZ7_534_MONOMER or MetaCyc_GHZ7_675_MONOMER | -
MNXR61712_i | an N-acetyl-β-D-hexosaminide + H2O <-> an N-acetyl-β-D-hexosamine + A | intracellular | 3.2.1.52 | MetaCyc_GHZ7_389_MONOMER or MetaCyc_GHZ7_417_MONOMER or MetaCyc_GHZ7_898_MONOMER or MetaCyc_GHZ7_1064_MONOMER or MetaCyc_GHZ7_1718_MONOMER or MetaCyc_GHZ7_1870_MONOMER or MetaCyc_GHZ7_1979_MONOMER or MetaCyc_GHZ7_2076_MONOMER or MetaCyc_GHZ7_2077_MONOMER or MetaCyc_GHZ7_2170_MONOMER or MetaCyc_GHZ7_2209_MONOMER | -
MNXR61711_i | A + N-acetyl-α-D-glucosamine <-> H2O + N-acetyl-alpha-D-glucosaminide | intracellular | 3.2.1.50 | MetaCyc_GHZ7_65_MONOMER or MetaCyc_GHZ7_1260_MONOMER | -
MNXR22478_i | starch + H2O <-> a large-branched glucan | intracellular | 3.2.1.1 | MetaCyc_GHZ7_1686_MONOMER or MetaCyc_GHZ7_1867_MONOMER | -
MNXR24087_i | H2O + a protein L-serine phosphate <-> a [protein]-L-serine + phosphate | intracellular | 3.1.3.- | MetaCyc_GHZ7_638_MONOMER or MetaCyc_GHZ7_822_MONOMER | -
MNXR20571_i | an N-acyl-D-mannosamine <-> an N-acyl-D-glucosamine | intracellular | 5.1.3.8 | MetaCyc_GHZ7_2002_MONOMER | -
MNXR19648_i | an AP(apurinic or apyrimidinic) site created by glycosylic bond cleavage <-> AP site removed from DNA | intracellular | 3.1.21.2 | MetaCyc_GHZ7_875_MONOMER | -
MNXR20567_i | H(+) + N-acetyl-D-glucosamine 6-phosphate + ADP <-> N-acetyl-beta-D-glucosamine + ATP | intracellular | 2.7.1.59 | MetaCyc_GHZ7_105_MONOMER | -
MNXR61623_i | acetoacetate + butanoyl-CoA <-> butyrate + acetoacetyl-CoA | intracellular | 2.8.3.9 | - | -
MNXR20792_i | (S)-4,5-dihydroxypentane-2,3-dione <-> (2S,4S)-2-methyl-2,4-dihydroxydihydrofuran-3-one | intracellular | - | - | -
MNXR20794_i | H2O + (2S,4S)-2-methyl-2,4-dihydroxydihydrofuran-3-one <-> (2S,4S)-2-methyl-2,3,3,4-tetrahydroxytetrahydrofuran | intracellular | - | - | -
MNXR63871_i | ADP + single-stranded DNA + phosphate <-> a supercoiled duplex DNA + ATP | intracellular | - | MetaCyc_GHZ7_706_MONOMER or MetaCyc_GHZ7_1002_MONOMER or MetaCyc_GHZ7_1232_MONOMER or MetaCyc_GHZ7_1609_MONOMER or MetaCyc_GHZ7_1682_MONOMER | -
MNXR62026_i | (6S)-5,6,7,8-tetrahydrofolate + N-formylmethionyl-tRNA(fMet) <-> 10-formyltetrahydrofolate(2-) + L-methionyl-tRNA(fMet) | intracellular | 2.1.2.9 | MetaCyc_GHZ7_1003_MONOMER | -
MNXR62032_i | (S)-methylmalonyl-CoA <-> (R)-methylmalonyl-CoA | intracellular | 5.1.99.1 | MetaCyc_GHZ7_210_MONOMER | -
MNXR62124_i | (S)-4,5-dihydroxypentane-2,3-dione <-> (2R,4S)-2-methyl-2,4-dihydroxydihydrofuran-3-one | intracellular | - | - | -
MNXR62125_i | H2O + (2R,4S)-2-methyl-2,4-dihydroxydihydrofuran-3-one <-> (2R,4S)-2-methyltetrahydrofuran-2,3,3,4-tetrol | intracellular | - | - | -
MNXR19655_i | DNA combined with exogenous DNA to form a recombinational junction <-> resolution of recombinational junction formation of two intact strands | intracellular | 3.1.22.4 | MetaCyc_GHZ7_1226_MONOMER or MetaCyc_GHZ7_2082_MONOMER | -
MNXR63002_i | 2-Hydroxy-2,4-pentadienoate <-> (3Z)-2-oxopent-3-enoate | intracellular | - | - | -
MNXR63873_i | single-stranded DNA <-> a short RNA Segment | intracellular | 2.7.7.- | MetaCyc_GHZ7_1674_MONOMER | -
MNXR2316_i | (6R)-5,10-methenyltetrahydrofolate + ADP + phosphate <-> (6S)-5-formyltetrahydrofolate(2-) + ATP | intracellular | 6.3.3.2 | MetaCyc_GHZ7_1815_MONOMER | -
RXN-14006 | S-methyl-5-thio-D-ribulose 1-phosphate(2-) <-> 1-methylthio-xylulose 5-phosphate: C6H11O7PS | intracellular | - | - | -
MNXR62606_i | H2O + Asn-tRNA(Asn) <-> 2 H(+) + L-asparagine zwitterion + tRNA(Asn) | intracellular | 3.1.1.29 | MetaCyc_GHZ7_2182_MONOMER | -
MNXR62102_i | ATP + cob(I)yrinate a,c-diamide <-> adenosylcob(III)yrinate a,c-diamide + triphosphate(4-) | intracellular | 2.5.1.17 | MetaCyc_GHZ7_943_MONOMER | -
MNXR49662_i | cellodextrin <-> cellulose + H2O | intracellular | 3.2.1.4 | MetaCyc_GHZ7_196_MONOMER or MetaCyc_GHZ7_310_MONOMER or MetaCyc_GHZ7_559_MONOMER or MetaCyc_GHZ7_849_MONOMER or MetaCyc_GHZ7_905_MONOMER or MetaCyc_GHZ7_1040_MONOMER or MetaCyc_GHZ7_1301_MONOMER or MetaCyc_GHZ7_1715_MONOMER or MetaCyc_GHZ7_1716_MONOMER or MetaCyc_GHZ7_1923_MONOMER or MetaCyc_GHZ7_2169_MONOMER or MetaCyc_GHZ7_2225_MONOMER | -
aryl-sulfate sulfohydrolase | H(+) + phenol + sulfate <-> aryl sulfate + H2O | intracellular | 3.1.6.1 | MetaCyc_GHZ7_129_MONOMER or MetaCyc_GHZ7_471_MONOMER or MetaCyc_GHZ7_511_MONOMER or MetaCyc_GHZ7_585_MONOMER or MetaCyc_GHZ7_894_MONOMER or MetaCyc_GHZ7_984_MONOMER or MetaCyc_GHZ7_1065_MONOMER or MetaCyc_GHZ7_1108_MONOMER or MetaCyc_GHZ7_1152_MONOMER or MetaCyc_GHZ7_1217_MONOMER or MetaCyc_GHZ7_1704_MONOMER or MetaCyc_GHZ7_1809_MONOMER | -
MNXR9339_i | H2O + adenosylcobalamin 5'-phosphate <-> adenosylcobalamin + phosphate | intracellular | 3.1.3.73 | - | -
D-glycero-beta-D-manno-heptose-7-phosphate aldose-ketose-isomerase | sedoheptulose 7-phosphate(2-) <-> D-glycero-D-manno-heptose 7-phosphate | intracellular | 5.3.1.28 | MetaCyc_GHZ7_434_MONOMER | -
BIOMASS_REACTION | glycine + L-tyrosine zwitterion + L-aspartate(1-) + L-lysinium(1+) + L-threonine zwitterion + L-isoleucine zwitterion + L-leucine zwitterion + L-valine zwitterion + L-argininium(1+) + L-asparagine zwitterion + glutamate(1-) + L-glutamine zwitterion + L-proline + L-histidine zwitterion + L-alanine zwitterion + L-serine + L-cysteine zwitterion + L-methionine zwitterion + L-phenylalanine + L-tryptophan zwitterion + AMP + GMP(3-) + CMP + UMP(2-) + dAMP + dGMP(2-) + dCMP(2-) + dTMP + glycogen + ATP -> ADP + phosphate + biomass | biomass | - | - | -
MNXR20651_i | ATP + long chain polyphosphate <-> long chain polyphosphate + ADP | intracellular | 2.7.4.1 | MetaCyc_GHZ7_969_MONOMER | -